Pyruvate metabolism in Microbacterium testaceum StLB037
Subsystem of KBase model GCF_000202635.1, a genome-scale metabolic model of Microbacterium testaceum StLB037. It holds 7 reactions and 9 genes.
The model file names no subsystems; reactions are grouped by the subsystem or pathway that their identifiers have in BiGG, VMH, KEGG or MetaCyc, so a group may be only a fragment of its pathway.

1. (S)-lactaldehyde:NAD+ oxidoreductase, EC 1.2.1.-, 1.2.1.21, 1.2.1.22
   H2O + NAD + L-Lactaldehyde <=> NADH + 2 H+ + L-Lactate  (cytosol)
   Genes: MTES_RS09775

2. (S)-Lactate:ferricytochrome-c 2-oxidoreductase, EC 1.1.2.3
   2 Cytochrome c3+ + L-Lactate <=> Pyruvate + 2 H+ + 2 Cytochrome c2+  (cytosol)
   Genes: MTES_RS09785 and MTES_RS03565 and MTES_RS05120

3. ATP:pyruvate,water phosphotransferase, EC 2.7.9.2
   H2O + ATP + Pyruvate => Phosphate + AMP + Phosphoenolpyruvate + 3 H+  (cytosol)
   Genes: MTES_RS06860

4. phosphate:oxaloacetate carboxy-lyase (adding phosphate;phosphoenolpyruvate-forming), EC 4.1.1.31
   Phosphate + Oxaloacetate + H+ <=> H2O + CO2 + Phosphoenolpyruvate  (cytosol)
   Genes: MTES_RS14730

5. Acetyl phosphate phosphohydrolase, EC 3.6.1.7
   H2O + Acetylphosphate => Phosphate + Acetate + H+  (cytosol)
   Genes: MTES_RS12175

6. acetyl-CoA:glyoxylate C-acetyltransferase (thioester-hydrolysing, carboxymethyl-forming), EC 2.3.3.9, 4.1.3.2
   H2O + Acetyl-CoA + Glyoxalate => CoA + H+ + L-Malate  (cytosol)
   Genes: MTES_RS11970

7. (S)-Malate:(acceptor) oxidoreductase, EC 1.1.5.4
   FAD + H+ + L-Malate <=> Oxaloacetate + FADH2  (cytosol)
   Genes: MTES_RS13040

Genes: MTES_RS13040, MTES_RS06860, MTES_RS14730, MTES_RS09785, MTES_RS03565, MTES_RS05120, MTES_RS09775, MTES_RS12175, MTES_RS11970